Oxidative Phosphorylation in an organism or community that the file does not name
Subsystem of Aven (TANG-Wentao/SRP_MetabolicModel), a genome-scale metabolic model of an organism or community that the file does not name. It holds 3 reactions and 8 genes.
The model file names no subsystems; reactions are grouped by the subsystem or pathway that their identifiers have in BiGG, VMH, KEGG or MetaCyc, so a group may be only a fragment of its pathway.

1. glycerol-3-phosphate dehydrogenase (menaquinone-8), EC 1.1.99.5
   Menaquinone 8 + Glycerol-3-phosphate → Glycerone-phosphate + Menaquinol 8  (cytosol)
   Genes: ARCVE_RS09085
   MetaNetX MNXR99881

2. L-Lactate dehydrogenase (menaquinone), EC 1.1.2.3
   Menaquinone 8 + L-Lactate → Pyruvate + Menaquinol 8  (cytosol)
   Genes: ARCVE_RS06115 and ARCVE_RS09380
   MetaNetX MNXR101275

3. NADH dehydrogenase (menaquinone-8 & 2 protons), EC 1.6.5.3
   Menaquinone 8 [cytosol] + 3 H+ [cytosol] + NADH [cytosol] → 2 H+ [extracellular space] + NAD [cytosol] + Menaquinol 8 [cytosol]
   Genes: ARCVE_RS02610 and ARCVE_RS08065 and ARCVE_RS02615 and ARCVE_RS02605 and ARCVE_RS02600
   MetaNetX MNXR101874

Genes: ARCVE_RS09085, ARCVE_RS06115, ARCVE_RS09380, ARCVE_RS02610, ARCVE_RS08065, ARCVE_RS02615, ARCVE_RS02605, ARCVE_RS02600